Benzoxazinoid biosynthesis in Burkholderia sp. CCGE1001
Subsystem of Path2Models BMID000000141256, a genome-scale metabolic model of Burkholderia sp. CCGE1001. It holds 1 reaction and 3 genes.
The model assigns no subsystems; reactions are grouped by the KEGG pathway of their KEGG reaction, so a group may be only a fragment of its pathway. Arrows are two-way because the pipeline did not curate directions.

1. (1S,2R)-1-C-(indol-3-yl)glycerol 3-phosphate D-glyceraldehyde-3-phosphate-lyase, EC 4.1.2.8, 4.2.1.20
   indole + D-glyceraldehyde 3-phosphate <=> (1S,2R)-1-C-(indol-3-yl)glycerol 3-phosphate(2-)  (intracellular)
   Genes: BC1001_4906 or MetaCyc_GI28_4973_MONOMER or MetaCyc_GI28_4975_MONOMER

Genes: BC1001_4906, MetaCyc_GI28_4973_MONOMER, MetaCyc_GI28_4975_MONOMER